SRR9222262.asm1 (Gibbons-Lab/2021_microbiome_course_data): Nitrogen metabolism
Organism: an organism or community that the file does not name
17 reactions and 12 genes.
The model file names no subsystems; reactions are grouped by the subsystem or pathway that their identifiers have in BiGG, VMH, KEGG or MetaCyc, so a group may be only a fragment of its pathway.

- Agmatine + H2O → N-Carbamoylputrescine + Ammonium in the cytosol. Agmatine deaminase (EC 3.5.3.12), encoded by k141_74_172.
- N-Carbamoylputrescine + 2 H2O + H+ → Bicarbonate + Ammonium + Putrescine in the cytosol. N-carbamoylputrescine amidohydrolase, encoded by k141_74_173.
- ATP + Bicarbonate + Urea ⇌ ADP + Allophanate + H+ + Phosphate in the cytosol. Urea carboxylase (EC 6.3.4.6), encoded by k141_74_625.
- Allophanate + H2O + 3 H+ → 2 CO2 + 2 Ammonium in the cytosol. Allophanate hydrolase (EC 3.5.1.54), encoded by k141_74_625.
- Allantoin + H2O → Allantoate + H+ in the cytosol. Allantoinase (EC 3.5.2.5), encoded by k141_78_107.
- CO2 + 5,10-Methylenetetrahydrofolate + NADH + Ammonium → Glycine + NAD+ + 5,6,7,8-Tetrahydrofolate in the cytosol. Glycine cleavage system, cytosol (EC 1.4.4.2, 1.8.1.4, 2.1.2.10), encoded by k141_14_188.
- CO2 + H2O ⇌ Carbonic acid in the cytosol. Carboxylic acid dissociation, encoded by k141_21_141.
- H+ + NADH + 2 Nitric oxide → H2O + Nitrous oxide + NAD+ in the cytosol. NADH:flavorubredoxin oxidoreductase (EC 1.7.1.14), encoded by k141_30_6 and k141_74_55.
- H+ + Nitrous oxide + NADH → H2O + Nitrogen + NAD+ in the cytosol. Nitrous oxide reductase (nadh) (EC 1.7.99.6), encoded by k141_66_72.
- 5 H+ + 3 NADPH + Nitrite → 2 H2O + 3 NADP+ + Ammonium in the cytosol. Nitrite Reductase (NADPH) (EC 1.7.1.4), encoded by k141_30_6.
- 2 H+ [periplasm] + Nitrite [periplasm] + 3 Ubiquinol-8 [cytosol] → 2 H2O [periplasm] + Ammonium [periplasm] + 3 Ubiquinone-8 [cytosol]. Nitrite Reductase (Ubiquinole-8, periplasm), encoded by k141_32_126.
- 2 H+ [periplasm] + 3 Menaquinol 8 [cytosol] + Nitrite [periplasm] → 2 H2O [periplasm] + 3 Menaquinone 8 [cytosol] + Ammonium [periplasm]. Nitrite Reductase (Menaquinole-8, periplasm), encoded by k141_32_126.
- 4 H+ + 3 NADH + Nitrite → H2O + 3 NAD+ + Ammonium hydroxide in the cytosol. Nitrite reductase (NADH), encoded by k141_30_6.
- 4 H+ + 3 NADPH + Nitrite → H2O + 3 NADP+ + Ammonium hydroxide in the cytosol. Nitrite reductase (NADPH) (EC 1.7.1.4), encoded by k141_30_6.
- H2O + 2 H+ + (-)-Ureidoglycolate → CO2 + Glyoxylate + 2 Ammonium in the cytosol. Ureidoglycolate hydrolase (EC 3.5.1.116, 3.5.3.19), no gene assigned.
- L-Glutamate + H2O + NAD+ ⇌ 2-Oxoglutarate + 2 H+ + NADH + Ammonia in the cytosol. Glutamate dehydrogenase (NAD) (EC 1.4.1.2, 1.4.1.3, 1.4.1.4), encoded by k141_21_187.
- 2-Oxoglutarate + 2 Reduced ferredoxin + L-Glutamine + 2 H+ → 2 Oxidized ferredoxin + 2 L-Glutamate in the cytosol. L-glutamate ferredoxin oxidoreductase (EC 1.4.7.1), encoded by k141_14_203.

Genes: k141_74_172, k141_78_107, k141_74_625, k141_74_173, k141_21_187, k141_14_203, k141_14_188, k141_21_141, k141_66_72, k141_30_6, k141_74_55, k141_32_126